Cardiolipin Biosynthesis CL(16:0/18:0/20:5(5Z,8Z,11Z,14Z,17Z)/22:6(4Z,7Z,10Z,13Z,16Z,19Z)) (SMP0280375)

Organism: Mus musculus
Category: Metabolite Pathway / Metabolic

Description
Cardiolipin (CL) is an important component of the inner mitochondrial membrane where it constitutes about 20% of the total lipid composition. It is essential for the optimal function of numerous enzymes that are involved in mitochondrial energy metabolism (Wikipedia). Cardiolipin biosynthesis occurs mainly in the mitochondria, but there also exists an alternative synthesis route for CDP-diacylglycerol that takes place in the endoplasmic reticulum. This second route may supplement this pathway. All membrane-localized enzymes are coloured dark green in the image. First, dihydroxyacetone phosphate (or glycerone phosphate) from glycolysis is used by the cytosolic enzyme glycerol-3-phosphate dehydrogenase [NAD(+)] to synthesize sn-glycerol 3-phosphate. Second, the mitochondrial outer membrane enzyme glycerol-3-phosphate acyltransferase esterifies an acyl-group to the sn-1 position of sn-glycerol 3-phosphate to form 1-acyl-sn-glycerol 3-phosphate (lysophosphatidic acid or LPA). Third, the enzyme 1-acyl-sn-glycerol-3-phosphate acyltransferase converts LPA into phosphatidic acid (PA or 1,2-diacyl-sn-glycerol 3-phosphate) by esterifying an acyl-group to the sn-2 position of the glycerol backbone. PA is then transferred to the inner mitochondrial membrane to continue cardiolipin synthesis. Fourth, magnesium-dependent phosphatidate cytidylyltransferase catalyzes the conversion of PA into CDP-diacylglycerol. Fifth, CDP-diacylglycerol--glycerol-3-phosphate 3-phosphatidyltransferase synthesizes phosphatidylglycerophosphate (PGP). Sixth, phosphatidylglycerophosphatase and protein-tyrosine phosphatase dephosphorylates PGP to form phosphatidylglycerol (PG). Last, cardiolipin synthase catalyzes the synthesis of cardiolipin by transferring a phosphatidyl group from a second CDP-diacylglycerol to PG. It requires a divalent metal cation cofactor.

Proteins
Glycerol-3-phosphate dehydrogenase [NAD(+)], cytoplasmic (Gpd1, P13707); Glycerol-3-phosphate dehydrogenase [NAD(+)], cytoplasmic (Gpd1, Q5DTS5); 1-Acyl-sn-glycerol-3-phosphate acyltransferase epsilon (Agpat5, Q9D1E8); 1-acyl-sn-glycerol-3-phosphate acyltransferase epsilon (Agpat5, Q8CGN6); Phosphatidate cytidylyltransferase 2 (Cds2, Q99L43); Phosphatidate cytidylyltransferase 2 (Cds2, Q6NSU1); CDP-diacylglycerol--glycerol-3-phosphate 3-phosphatidyltransferase, mitochondrial (Pgs1, Q8BHF7); CDP-diacylglycerol--glycerol-3-phosphate 3-phosphatidyltransferase, mitochondrial (Pgs1, Q8R4R7); Phosphatidylglycerophosphatase and protein-tyrosine phosphatase 1 (Ptpmt1, Q66GT5); Phosphatidylglycerophosphatase and protein-tyrosine phosphatase 1 (Ptpmt1, Q9D622); Glycerol-3-phosphate acyltransferase; Cardiolipin synthase

Genes in the diagram
Gpam, Crls1

Metabolites
CDP-DG(16:0/18:0); Coenzyme A; Cytidine monophosphate; Cytidine triphosphate; Dihydroxyacetone phosphate; Glycerol 3-phosphate; Hydrogen Ion; LysoPA(16:0/0:0); NAD; NADH; PA(16:0/18:0); PG(16:0/16:0); PGP(16:0/18:0); Phosphate; Pyrophosphate; Stearoyl-CoA; Water

Reactions among these elements
1. Dihydroxyacetone phosphate + NADH => Glycerol 3-phosphate + NAD; catalysed by Glycerol-3-phosphate dehydrogenase [NAD(+)], cytoplasmic (Gpd1)
2. LysoPA(16:0/0:0) + Stearoyl-CoA => PA(16:0/18:0) + Coenzyme A; catalysed by 1-Acyl-sn-glycerol-3-phosphate acyltransferase epsilon (Agpat5)
3. Cytidine triphosphate + PA(16:0/18:0) => Pyrophosphate + CDP-DG(16:0/18:0); catalysed by Phosphatidate cytidylyltransferase 2 (Cds2)
4. CDP-DG(16:0/18:0) + Glycerol 3-phosphate => PGP(16:0/18:0) + Cytidine monophosphate; catalysed by CDP-diacylglycerol--glycerol-3-phosphate 3-phosphatidyltransferase, mitochondrial (Pgs1)

References
PMID 3027100, PMID 3755721, PMID 3015943, PMID 1721057, PMID 16682971, PMID 16141072